Path2Models BMID000000140678: Phenylalanine, tyrosine and tryptophan biosynthesis
Organism: Brevibacillus brevis (strain 47 / JCM 6285 / NBRC 100599)
30 reactions and 39 genes.
The model assigns no subsystems; reactions are grouped by the KEGG pathway of their KEGG reaction, so a group may be only a fragment of its pathway. Arrows are two-way because the pipeline did not curate directions.

reaction | equation | compartment | EC | gene rule | PMID
MNXR5139_i: L-serine hydro-lyase [adding 1-C-(indol-3-yl)glycerol 3-phosphate; L-tryptophan and glyceraldehyde-3-phosphate-forming] | H2O + D-glyceraldehyde 3-phosphate + L-tryptophan zwitterion ⇌ L-serine + (1S,2R)-1-C-(indol-3-yl)glycerol 3-phosphate(2-) | intracellular | 4.2.1.20 | BBR47_24770 or BBR47_24780 or MetaCyc_GHYS_2602_MONOMER or MetaCyc_GHYS_2603_MONOMER | -
MNXR5141_i: (1S,2R)-1-C-(indol-3-yl)glycerol 3-phosphate D-glyceraldehyde-3-phosphate-lyase | indole + D-glyceraldehyde 3-phosphate ⇌ (1S,2R)-1-C-(indol-3-yl)glycerol 3-phosphate(2-) | intracellular | 4.1.2.8, 4.2.1.20 | BBR47_24780 or MetaCyc_GHYS_2602_MONOMER or MetaCyc_GHYS_2603_MONOMER | -
MNXR3091_i: 1-(2-Carboxyphenylamino)-1-deoxy-D-ribulose-5-phosphate carboxy-lyase(cyclizing) | H(+) + 1-(2-carboxylatophenylamino)-1-deoxy-D-ribulose 5-phosphate(3-) ⇌ CO(2) + H2O + (1S,2R)-1-C-(indol-3-yl)glycerol 3-phosphate(2-) | intracellular | 4.1.1.48 | BBR47_24750 or MetaCyc_GHYS_2600_MONOMER | -
MNXR4404_i: prephenate hydro-lyase (decarboxylating; phenylpyruvate-forming) | H(+) + prephenate ⇌ CO(2) + H2O + keto-phenylpyruvate | intracellular | 1.3.1.12, 4.2.1.51, 4.2.1.91 | BBR47_56430 or BBR47_18570 or MetaCyc_GHYS_1970_MONOMER or MetaCyc_GHYS_5816_MONOMER | -
MNXR8552_i: L-arogenate hydro-lyase (decarboxylating; L-phenylalanine-forming) | H(+) + L-arogenate(1-) ⇌ CO(2) + H2O + L-phenylalanine | intracellular | 4.2.1.51, 4.2.1.91 | BBR47_56430 or BBR47_18570 | -
MNXR4402_i: Prephenate:NAD+ oxidoreductase(decarboxylating) | prephenate + NAD(+) ⇌ NADH(2-) + CO(2) + 3-(4-hydroxyphenyl)pyruvate | intracellular | 1.3.1.12, 1.3.1.43, 1.3.1.52 | BBR47_24800 or MetaCyc_GHYS_2605_MONOMER | -
MNXR32524_i: L-tyrosine:2-oxoglutarate aminotransferase | 2-oxoglutarate + L-tyrosine zwitterion ⇌ 3-(4-hydroxyphenyl)pyruvate + L-glutamate | intracellular | 2.6.1.1, 2.6.1.5, 2.6.1.57, 2.6.1.9 | BBR47_24790 or MetaCyc_GHYS_4339_MONOMER | -
MNXR4403_i: Prephenate:NADP+ oxidoreductase(decarboxylating) | CO(2) + 3-(4-hydroxyphenyl)pyruvate + NADPH ⇌ NADP(+) + prephenate | intracellular | 1.3.1.13, 1.3.1.43 | BBR47_24800 | -
MNXR55917_i: Shikimate:NADP+ 3-oxidoreductase | H(+) + NADPH + 3-Dehydroshikimate ⇌ NADP(+) + shikimate | intracellular | 1.1.1.25, 1.1.1.282 | BBR47_19890 or MetaCyc_GHYS_2102_MONOMER | -
MNXR4842_i: ATP:shikimate 3-phosphotransferase | H(+) + 3-phosphoshikimate + ADP ⇌ ATP + shikimate | intracellular | 2.7.1.71 | BBR47_22910 or MetaCyc_GHYS_2415_MONOMER | -
MNXR59365_i: Shikimate:pyrroloquinoline-quinone 3-oxidoreductase | 3-Dehydroshikimate + pyrroloquinoline quinol(3-) ⇌ pyrroloquinoline quinone + shikimate | intracellular | 1.1.5.8, 1.1.99.25 | BBR47_19890 | -
MNXR56274_i: shikimate:NAD+ 3-oxidoreductase | H(+) + NADH(2-) + 3-Dehydroshikimate ⇌ shikimate + NAD(+) | intracellular | 1.1.1.-, 1.1.1.25, 1.1.1.282 | BBR47_19890 | -
MNXR7121_i: L-phenylalanine:NAD+ oxidoreductase (deaminating) | H2O + NAD(+) + L-phenylalanine ⇌ H(+) + NADH(2-) + NH4(+) + keto-phenylpyruvate | intracellular | 1.4.1.20, 1.4.1.9 | BBR47_24790 | -
MNXR729_i: chorismate pyruvate-lyase (amino-accepting; anthranilate-forming) | H(+) + anthranilate + H2O + pyruvate ⇌ NH4(+) + chorismate(2-) | intracellular | 4.1.3.27 | BBR47_24730 | -
MNXR1160_i: 5-O-(1-Carboxyvinyl)-3-phosphoshikimate phosphate-lyase (chorismate-forming) | chorismate(2-) + phosphate ⇌ 5-O-(1-carboxylatovinyl)-3-phosphonatoshikimate | intracellular | 4.2.3.5 | BBR47_24700 or MetaCyc_GHYS_2595_MONOMER | -
MNXR4464_i: Phosphoenolpyruvate:3-phosphoshikimate 5-O-(1-carboxyvinyl)-transferase | 3-phosphoshikimate + phosphoenolpyruvate ⇌ 5-O-(1-carboxylatovinyl)-3-phosphonatoshikimate + phosphate | intracellular | 2.5.1.19 | BBR47_24810 or MetaCyc_GHYS_2606_MONOMER | -
MNXR32743_i: Chorismate pyruvate-lyase (amino-accepting) | H(+) + anthranilate + pyruvate + L-glutamate ⇌ chorismate(2-) + L-glutamine zwitterion | intracellular | 4.1.3.27 | BBR47_24730 or MetaCyc_GHYS_2598_MONOMER | -
MNXR1159_i: Chorismate pyruvatemutase | chorismate(2-) ⇌ prephenate | intracellular | 5.4.99.5 | BBR47_18530 or BBR47_24720 or BBR47_41660 or MetaCyc_GHYS_2597_MONOMER | -
MNXR10200_i: L-Phenylalanine:oxygen oxidoreductase (deaminating) | H2O + dioxygen + L-phenylalanine ⇌ NH4(+) + keto-phenylpyruvate + hydrogen peroxide | intracellular | 1.4.3.2 | BBR47_24790 | -
MNXR14134_i: L-Tyrosine:oxygen oxidoreductase (deaminating) | H(+) + H2O + dioxygen + L-tyrosine zwitterion ⇌ H(+) + NH4(+) + 3-(4-hydroxyphenyl)pyruvate + hydrogen peroxide | intracellular | 1.4.3.2 | BBR47_24790 | -
MNXR18726_i: L-tyrosine:pyruvate aminotransferase | pyruvate + L-tyrosine zwitterion ⇌ 3-(4-hydroxyphenyl)pyruvate + L-alanine zwitterion | intracellular | 2.6.1.58 | BBR47_24790 | -
MNXR8072_i: L-phenylalanine:pyruvate aminotransferase | pyruvate + L-phenylalanine ⇌ keto-phenylpyruvate + L-alanine zwitterion | intracellular | 2.6.1.58 | BBR47_24790 | -
MNXR32168_i: L-Phenylalanine:2-oxoglutarate aminotransferase | 2-oxoglutarate + L-phenylalanine ⇌ keto-phenylpyruvate + L-glutamate | intracellular | 2.6.1.1, 2.6.1.24, 2.6.1.42, 2.6.1.5, 2.6.1.57, 2.6.1.58, 2.6.1.60, 2.6.1.7, 2.6.1.9 | BBR47_24790 or MetaCyc_GHYS_3328_MONOMER | -
MNXR5140_i: L-serine hydro-lyase (adding indole; L-tryptophan-forming) | H2O + L-tryptophan zwitterion ⇌ indole + L-serine | intracellular | 4.2.1.122, 4.2.1.20 | BBR47_24770 or BBR47_24780 or MetaCyc_GHYS_2602_MONOMER or MetaCyc_GHYS_2603_MONOMER | -
MNXR1486_i: Phosphoenolpyruvate:D-erythrose-4-phosphate C-(1-carboxyvinyl)transferase (phosphate hydrolysing, 2-carboxy-2-oxoethyl-forming) | H2O + D-erythrose 4-phosphate(2-) + phosphoenolpyruvate ⇌ 7-phospho-2-dehydro-3-deoxy-D-arabino-heptonate + phosphate | intracellular | 2.5.1.54, 4.1.2.15 | BBR47_41660 or MetaCyc_GHYS_4322_MONOMER | -
MNXR1594_i: 2-Dehydro-3-deoxy-D-arabino-heptonate 7-phosphate phosphate-lyase (cyclyzing) | (-)-3-dehydroquinate + phosphate ⇌ 7-phospho-2-dehydro-3-deoxy-D-arabino-heptonate | intracellular | 4.2.3.4, 4.6.1.3 | BBR47_24710 or MetaCyc_GHYS_2596_MONOMER | -
MNXR55047_i: N-(5-Phospho-D-ribosyl)anthranilate:pyrophosphate phosphoribosyl-transferase | anthranilate + 5-phosphoribosyl diphosphate ⇌ diphosphate(3-) + N-(5-phosphonato-beta-D-ribosyl)anthranilate | intracellular | 2.4.2.18 | BBR47_24740 or MetaCyc_GHYS_2599_MONOMER | -
MNXR4422_i: N-(5-Phospho-beta-D-ribosyl)anthranilate ketol-isomerase | N-(5-phosphonato-beta-D-ribosyl)anthranilate ⇌ 1-(2-carboxylatophenylamino)-1-deoxy-D-ribulose 5-phosphate(3-) | intracellular | 5.3.1.24 | BBR47_24760 or MetaCyc_GHYS_2601_MONOMER | -
MNXR55233_i: 3-Dehydroquinate hydro-lyase | H2O + 3-Dehydroshikimate ⇌ (-)-3-dehydroquinate | intracellular | 4.2.1.10 | BBR47_23110 or MetaCyc_GHYS_2435_MONOMER | -
MNXR55234_i: 3-dehydroshikimate hydro-lyase | 3-Dehydroshikimate ⇌ H2O + 3,4-dihydroxybenzoate | intracellular | 4.2.1.118 | BBR47_20500 | -

Genes: BBR47_24770, BBR47_24780, MetaCyc_GHYS_2602_MONOMER, MetaCyc_GHYS_2603_MONOMER, BBR47_24790, MetaCyc_GHYS_4339_MONOMER, MetaCyc_GHYS_3328_MONOMER, BBR47_41660, MetaCyc_GHYS_4322_MONOMER, BBR47_24700, MetaCyc_GHYS_2595_MONOMER, BBR47_24750, MetaCyc_GHYS_2600_MONOMER, BBR47_24760, MetaCyc_GHYS_2601_MONOMER, BBR47_24740, MetaCyc_GHYS_2599_MONOMER, BBR47_24730, MetaCyc_GHYS_2598_MONOMER, BBR47_18530, BBR47_24720, MetaCyc_GHYS_2597_MONOMER, BBR47_56430, BBR47_18570, MetaCyc_GHYS_1970_MONOMER, MetaCyc_GHYS_5816_MONOMER, BBR47_24800, MetaCyc_GHYS_2605_MONOMER, BBR47_24810, MetaCyc_GHYS_2606_MONOMER, BBR47_22910, MetaCyc_GHYS_2415_MONOMER, BBR47_19890, MetaCyc_GHYS_2102_MONOMER, BBR47_23110, MetaCyc_GHYS_2435_MONOMER, BBR47_24710, MetaCyc_GHYS_2596_MONOMER, BBR47_20500